Cardiolipin Biosynthesis CL(i-13:0/a-17:0/i-19:0/i-21:0) (SMP0056159, PW057077)

Organism: Homo sapiens
Category: Metabolite Pathway / Disease

Summary:
Cardiolipin (CL) is an important component of the inner mitochondrial membrane where it constitutes about 20% of the total lipid composition. It is essential for the optimal function of numerous enzymes that are involved in mitochondrial energy metabolism. (Wikipedia) Cardiolipin biosynthesis occurs mainly in the mitochondria, but there also exists an alternative synthesis route for CDP-diacylglycerol that takes place in the endoplasmic reticulum. This second route may supplement this pathway. All membrane-localized enzymes are coloured dark green in the image. First, dihydroxyacetone phosphate (or glycerone phosphate) from glycolysis is used by the cytosolic enzyme glycerol-3-phosphate dehydrogenase [NAD(+)] to synthesize sn-glycerol 3-phosphate. Second, the mitochondrial outer membrane enzyme glycerol-3-phosphate acyltransferase esterifies an acyl-group to the sn-1 position of sn-glycerol 3-phosphate to form 1-acyl-sn-glycerol 3-phosphate (lysophosphatidic acid or LPA). Third, the enzyme 1-acyl-sn-glycerol-3-phosphate acyltransferase converts LPA into phosphatidic acid (PA or 1,2-diacyl-sn-glycerol 3-phosphate) by esterifying an acyl-group to the sn-2 position of the glycerol backbone. PA is then transferred to the inner mitochondrial membrane to continue cardiolipin synthesis. Fourth, magnesium-dependent phosphatidate cytidylyltransferase catalyzes the conversion of PA into CDP-diacylglycerol. Fifth, CDP-diacylglycerol--glycerol-3-phosphate 3-phosphatidyltransferase synthesizes phosphatidylglycerophosphate (PGP). Sixth, phosphatidylglycerophosphatase and protein-tyrosine phosphatase dephosphorylates PGP to form phosphatidylglycerol (PG). Last, cardiolipin synthase catalyzes the synthesis of cardiolipin by transferring a phosphatidyl group from a second CDP-diacylglycerol to PG. It requires a divalent metal cation cofactor. Newly synthesized cardiolipins undergo remodeling, a process carried out by the enzyme tafazzin. A mutated tafazzin gene disrupts this post-synthetic remodeling and causes Barth syndrome (BTHS), an X-linked human disease (PMID: 16973164). BTHS patients seem to lack acyl specificity and consequently, many potential cardiolipin species can exist (PMID: 16226238).

Reactions and transport:
1. NADH + Dihydroxyacetone phosphate + Hydrogen Ion => NAD + Glycerol 3-phosphate; enzyme: Glycerol-3-phosphate dehydrogenase [NAD(+)], cytoplasmic (GPD1)
2. Isotridecanoyl-CoA + Glycerol 3-phosphate => Coenzyme A + LPA(i-13:0/0:0); enzyme: Glycerol-3-phosphate acyltransferase 1, mitochondrial (GPAM)
3. Anteisoheptadecanoyl-CoA + LPA(i-13:0/0:0) => Coenzyme A + PA(i-13:0/a-17:0); enzyme: 1-acyl-sn-glycerol-3-phosphate acyltransferase epsilon (AGPAT5)
4. Cytidine triphosphate + PA(i-13:0/a-17:0) => CDP-DG(i-13:0/a-17:0) + Pyrophosphate; enzyme: Phosphatidate cytidylyltransferase 2 (CDS2); EC 2.7.7.41
5. CDP-DG(i-13:0/a-17:0) + Glycerol 3-phosphate => Cytidine monophosphate + PGP(i-13:0/a-17:0); enzyme: CDP-diacylglycerol--glycerol-3-phosphate 3-phosphatidyltransferase, mitochondrial (PGS1); EC 2.7.8.5
6. Water + PGP(i-13:0/a-17:0) => PG(i-13:0/a-17:0) + Phosphate; enzyme: Phosphatidylglycerophosphatase and protein-tyrosine phosphatase 1 (PTPMT1)
7. PG(i-13:0/a-17:0) + CDP-DG(i-19:0/i-21:0) => Cytidine monophosphate + CL(i-13:0/a-17:0/i-19:0/i-21:0); enzyme: Cardiolipin synthase (CRLS1)

Linked pathways:
Glycolysis via Dihydroxyacetone phosphate

Proteins:
Phosphatidate cytidylyltransferase 2 (CDS2, O95674); Cardiolipin synthase (CRLS1, Q9UJA2); CDP-diacylglycerol--glycerol-3-phosphate 3-phosphatidyltransferase, mitochondrial (PGS1, Q32NB8); Glycerol-3-phosphate acyltransferase 1, mitochondrial (GPAM, Q9HCL2); Glycerol-3-phosphate dehydrogenase [NAD(+)], cytoplasmic (GPD1, P21695); Phosphatidylglycerophosphatase and protein-tyrosine phosphatase 1 (PTPMT1, Q8WUK0); 1-acyl-sn-glycerol-3-phosphate acyltransferase epsilon (AGPAT5, Q9NUQ2)

Metabolites:
Anteisoheptadecanoyl-CoA; CDP-DG(i-13:0/a-17:0); CDP-DG(i-19:0/i-21:0); CL(i-13:0/a-17:0/i-19:0/i-21:0); Coenzyme A; Cytidine monophosphate; Cytidine triphosphate; Dihydroxyacetone phosphate; Glycerol 3-phosphate; Hydrogen Ion; Isotridecanoyl-CoA; LPA(i-13:0/0:0); NAD; NADH; PA(i-13:0/a-17:0); PG(i-13:0/a-17:0); PGP(i-13:0/a-17:0); Phosphate; Pyrophosphate; Water

References:
PMID 16678169, PMID 21173190, PMID 22409430, PMID 18238778, PMID 16460752, PMID 24549054, PMID 7772607, PMID 14702039, PMID 17974005